Reactions with no subsystem in Streptococcus cristatus ATCC 51100
Subsystem of 889201.20 (emmamglass/ProbioticsAndWomensHealth), a genome-scale metabolic model of Streptococcus cristatus ATCC 51100. It holds 87 reactions and 84 genes.
Gene identifiers with a prefix, such as soi:I872_10355, appear to be sequence matches in KEGG and can belong to other species.

1. 6-Phospho-Beta-D-Glucosyl-(1->4)-D-Glucose 6-Phosphoglucohydrolase (rxn15078_c), EC 3.2.1.86
   cellobiose 6-phoshate + H2O <-> beta-D-Glucose + beta-D-Glucose 6-phosphate  (cytosol)
   Genes: soi:I872_10355 or soi:I872_09295 or ssa:SSA_0395 or soi:I872_07245

2. (S)-2-Acetolactate pyruvate-lyase (carboxylating) (rxn34626_c), EC 2.2.1.6
   2-Hydroxyethyl-ThPP + Pyruvate <-> (2S)-2-hydroxy-2-methyl-3-oxobutanoate + TPP  (cytosol)
   Genes: soi:I872_08590 or ssa:SSA_1970

3. (S)-2-Aceto-2-hydroxybutanoate pyruvate-lyase (carboxylating) (rxn31792_c), EC 2.2.1.6
   2-Oxobutyrate + 2-Hydroxyethyl-ThPP <-> 2-Aceto-2-hydroxybutanoate + TPP  (cytosol)
   Genes: soi:I872_08590 or ssa:SSA_1970

4. 2-Acetolactate pyruvate-lyase (carboxylating) (rxn33391_c), EC 2.2.1.6
   Pyruvate + 2-Hydroxyethyl-ThPP <-> TPP + ALCTT  (cytosol)
   Genes: soi:I872_08590 or ssa:SSA_1970

5. Histidinol dehydrogenase (rxn28381_c), EC 1.1.1.23
   H2O + 2 NAD + L-Histidinol <-> 2 NADH + 3 H+ + L-Histidine  (cytosol)
   Genes: bcv:Bcav_2396

6. Protein biosynthesis (protein_rxn)
   0.5 L-Alanine + 0.25 L-Arginine + 0.5 L-Asparagine + 0.5 L-Aspartate + 0.05 L-Cysteine + 0.25 L-Glutamine + 0.5 L-Glutamate + 0.5 Glycine + 0.05 L-Histidine + 0.5 L-Isoleucine + 0.5 L-Leucine + 0.5 L-Lysine + 0.25 L-Methionine + 0.5 L-Phenylalanine + 0.25 L-Proline + 0.5 L-Serine + 0.5 L-Threonine + 0.05 L-Tryptophan + 0.25 L-Tyrosine + 0.5 L-Valine + H2O + 20 ATP -> Protein biosynthesis + 20 ADP + 20 Phosphate  (cytosol)

7. Biomass Reaction (biomass_GmNeg)
   0.4 Protein biosynthesis + 0.15 RNA transcription + 0.05 DNA replication + 0.05 Lipid + 0.2 Cofactor Pool + 20 H2O + 20 ATP -> Biomass + 20 ADP + 20 Phosphate  (cytosol)

8. Purine-Nucleoside:Phosphate Ribosyltransferase (rxn01684_c), EC 2.4.2.1
   Purine + Ribose 1-phosphate -> Nebularine + Phosphate  (cytosol)
   Genes: soi:I872_02510 or soi:I872_02500

9. Dihydrolipoamide Dehydrogenase (rxn38078_c), EC 1.8.1.4
   Dihydrolipoamide + NAD <-> Lipoamide + NADH + H+  (cytosol)
   Genes: strn:SNAG_0996 or bdq:CIK05_04840

10. PYRUVATEDECARB-RXN (rxn38276_c), EC 1.2.4.1
   Pyruvate + H+ + Lipoamide -> CO2 + S-Acetyldihydrolipoamide  (cytosol)
   Genes: soi:I872_04535 or soi:I872_04530

11. 3-Methyl-2-Oxobutanoate:Lipoamide Oxidoreductase(Decarboxylating And Acceptor-2-Methylpropanoylating) (rxn30541_c), EC 1.2.4.4
   H+ + 3-Methyl-2-oxobutanoate + Lipoamide -> S-(2-Methylpropionyl)-dihydrolipoamide + CO2  (cytosol)
   Genes: sta:STHERM_c19760

12. 2-oxoisovalerate dehydrogenase, putative / 3-methyl-2-oxobutanoate dehydrogenase, putative / branched-chain alpha-keto acid dehydrogenase E1 alpha subunit, putative (rxn31250_c), EC 1.2.4.4
   2-Oxo-3-methylvalerate + H+ + Lipoamide <-> S-(2-Methylbutanoyl)-dihydrolipoamide + CO2  (cytosol)
   Genes: sta:STHERM_c19760

13. Os03g0599800 protein (rxn21936_c), EC 5.4.99.30
   UDP-L-arabinofuranose <-> UDP-L-arabinose  (cytosol)
   Genes: panp:PSNIH2_13110

14. glutathione-disulfide reductase (rxn34789_c), EC 1.8.1.7
   NADH + H+ + Oxidized glutathione <-> NAD + 2 GSH  (cytosol)
   Genes: llm:llmg_2331 or soi:I872_06960

15. N-Acetylmuramoyl-Ala amidohydrolase (rxn02875_c), EC 3.5.1.28
   N-Acetylmuramoyl-Ala + H2O <-> N-Acetyl-D-muramoate + L-Alanine  (cytosol)
   Genes: ssa:SSA_0860 or cml:BN424_2767 or stc:str2006 or pmq:PM3016_5419 or aoe:Clos_2439 or roc:HF520_02550 or stn:STND_1949 or bhan:CGC63_04110

16. CTP:tRNA cytidylyltransferase (rxn16221_c), EC 2.7.7.72
   tRNA with a 3' cytidine + CTP <-> tRNA with a 3' CC + PPi + H+  (cytosol)
   Genes: cyp:PCC8801_3742 or cni:Calni_0967 or soi:I872_05220

17. ATP:tRNA adenylyltransferase (rxn16223_c), EC 2.7.7.72
   tRNA with a 3' CC + ATP <-> tRNA with a 3' CCA end + PPi + H+  (cytosol)
   Genes: cyp:PCC8801_3742 or cni:Calni_0967 or soi:I872_05220

18. Hydrogen Sulfide Nadp Oxidoreductase (rxn31408_c)
   H2S + 3 H2O + NADP <-> NADPH + 5 H+ + Sulfite  (cytosol)
   Genes: kur:ASO14_1318

19. O3-Acetyl-L-serine acetate-lyase (adding hydrogen sulfide) (rxn33241_c), EC 2.5.1.47, 2.5.1.49
   O-Acetyl-L-serine + H2S2O3 + trdrd <-> Acetate + H+ + Sulfite + L-Cysteine + trdox  (cytosol)
   Genes: soi:I872_06065 or ssa:SSA_0855

20. O-Succinylhomoserine (Thiol)-Lyase (rxn32907_c), EC 2.5.1.48
   L-Cysteine + O-Succinyl-L-homoserine -> Cystathionine + Succinate + H+  (cytosol)
   Genes: soi:I872_05885

21. Acylphosphatase (rxn34191_c), EC 3.6.1.7
   H2O + 1,3-Bisphospho-D-glycerate -> Phosphate + H+ + 3-Phosphoglycerate  (cytosol)
   Genes: soi:I872_07820

22. Fructokinase (rxn33497_c), EC 2.7.1.1, 2.7.1.4
   ATP + D-Fructose <-> D-fructose-6-phosphate + ADP + H+  (cytosol)
   Genes: soi:I872_08395

23. dTDPglucose 4-epimerase (rxn32605_c), EC 5.1.3.2
   dTDPglucose <-> dTDP-galactose  (cytosol)
   Genes: soi:I872_04035 or sans:DK43_06865

24. 2-dehydro-L-idonate:NADP+ 5-oxidoreductase (rxn15833_c), EC 1.1.1.274
   2-Dehydro-D-galactonate + NADP <-> 2,5-diketo-D-gluconate + NADPH + H+  (cytosol)
   Genes: sct:SCAT_p0714

25. ATP:adenylylsulfate 3'-phosphotransferase (rxn03372_c), EC 2.7.1.25
   Adenylylselenate + ATP <-> 3'-Phosphoadenylylselenate + ADP + H+  (cytosol)
   Genes: cfm:BJL90_12025 or rpd:RPD_1153 or gur:Gura_3828 or bvl:BF3285c1_0489 or bob:GN304_01215 or gdj:Gdia_3126 or fer:FNB15_04195

26. Pled (rxn26310_c), EC 2.7.7.65
   2 GTP <-> cdiGMP + 2 PPi + 2 H+  (cytosol)
   Genes: hahe:ENC22_03535 or dma:DMR_39180 or pseg:D3H65_14115 or asoc:CB4_03438 or gba:J421_2715 or nam:NAMH_1049 or abas:ACPOL_1579 or pek:FFJ24_001360

27. rxn03282 (rxn03282_c), EC 1.1.1.1
   5beta-Cholestane-3alpha,7alpha,26-triol + NAD <-> 3alpha,7alpha-Dihydroxy-5beta-cholestan-26-al + NADH + H+  (cytosol)
   Genes: sgo:SGO_1774

28. GDP-mannose:D-Glc-beta-(1->4)-Glc-alpha-1-diphospho-ditrans,octacis-undecaprenol 3-alpha-mannosyltransferase (rxn16581_c), EC 2.4.1.252
   D-Glc-beta-(1->4)-Glc-alpha-1-diphospho-ditrans,octacis-undecaprenol + GDP-mannose <-> D-Man-alpha-(1->3)-D-Glc-beta-(1->4)-D-Glc-alpha-1-diphospho-ditrans,octacis-undecaprenol + GDP  (cytosol)
   Genes: hmc:HYPMC_1765

29. ATP:N-acetyl-D-glucosamine 1-phosphotransferase (rxn15882_c), EC 2.7.1.162
   ATP + N-Acetyl-beta-D-glucosamine <-> 2-acetamido-2-deoxy-1-O-phosphonato-alpha-D-glucopyranose + ADP + H+  (cytosol)
   Genes: sgn:SGRA_0649

30. Monocarboxylic acid amide amidohydrolase (rxn06522_c), EC 3.5.1.4
   Monocarboxylic acid amide + H2O <-> Carboxylic acid + NH3  (cytosol)
   Genes: vei:Veis_0353 or fbt:D770_25305 or lagg:B0E33_10030

31. tRNA-guanine:queuine tRNA-ribosyltransferase (rxn06485_c), EC 2.4.2.29
   Base Q + tRNA guanine <-> tRNA queuine + Guanine  (cytosol)
   Genes: psf:PSE_3210 or soi:I872_00470

32. Acetaldehyde oxime hydro-lyase (rxn02030_c), EC 4.99.1.5
   Aldoxime <-> R-CN + H2O  (cytosol)
   Genes: noh:G5V57_16060

33. N-acyl-L-homoserine-lactone lactonohydrolase (rxn14399_c), EC 3.1.1.81
   N-Acyl-L-homoserine lactone + H2O <-> N-Acyl-L-homoserine + H+  (cytosol)
   Genes: tav:G4V39_09295

34. UDP-glucose:ditrans,octacis-undecaprenyl-phosphate glucose phosphotransferase (rxn16485_c), EC 2.7.8.31
   (2Z,6Z,10Z,14Z,18Z,22Z,26Z,30Z,34E,38E)-3,7,11,15,19,23,27,31,35,39,43-undecamethyltetratetraconta-2,6,10,14,18,22,26,30,34,38,42-undecaen-1-yl phosphate + UDP-glucose <-> alpha-D-Glucopyranosyl-diphospho-ditrans,octacis-undecaprenol + UMP  (cytosol)
   Genes: saci:Sinac_5390

35. [enzyme]-S-sulfanylcysteine:tRNA-uridine sulfurtransferase(ATP-hydrolysing) (rxn14132_c), EC 2.8.1.4
   tRNA uridine + C15812 + ATP <-> tRNA containing s2U + C15811 + PPi + AMP  (cytosol)
   Genes: ssa:SSA_2360

36. 4-(phosphonooxy)threonine:NAD oxidoreductase (rxn11663_c), EC 1.1.1.262
   NAD + 4-(Phosphonooxy)-threonine -> NADH + CO2 + 3-Amino-2-oxopropyl phosphate  (cytosol)
   Genes: rhj:HZY79_12550

37. 3'(2'),5'-BISPHOSPHATE-NUCLEOTIDASE-RXN (rxn32810_c), EC 3.1.3.7
   H2O + Adenosine 3-5-bisphosphate -> Phosphate + AMP  (cytosol)
   Genes: dal:Dalk_2742 or soi:I872_01690 or bhp:BHAMNSH16_01530 or kst:KSMBR1_2007

38. GDP-mannose:GlcA-beta-(1->2)-D-Man-alpha-(1->3)-D-Glc-beta-(1->4)-D-Glc-alpha-1-diphospho-ditrans,octacis-undecaprenol 4-beta-mannosyltransferase (rxn16582_c), EC 2.4.1.251
   D-GlcA-beta-(1->2)-D-Man-alpha-(1->3)-D-Glc-beta-(1->4)-D-Glc-alpha-1-diphospho-ditrans,octacis-undecaprenol + GDP-mannose <-> D-Man-beta-(1,4)- GlcA-beta-(1,2)-D-Man-alpha-(1,3)-D-Glc-beta-(1,4)-Glc-alpha-1-diphosphoundecaprenol + GDP  (cytosol)
   Genes: mik:FOE78_04005

39. Glucose 6-Phosphate Dehydrogenase (G6P-A) (rxn35355_c), EC 1.1.1.49
   NADP + 6-O-phosphonato-alpha-D-glucopyranose <-> NADPH + H+ + 6-phospho-D-glucono-1-5-lactone  (cytosol)
   Genes: soi:I872_05870

40. Alpha-Amylase, Amy3, Putative / 1,4-Alpha-D-Glucan Glucanohydrolase, Putative (rxn31228_c), EC 3.2.1.1
   Starch <-> Dextrin  (cytosol)
   Genes: soi:I872_03470

41. Cyanoglycoside glucohydrolase (rxn32425_c), EC 3.2.1.21
   Cyanoglycoside + H2O <-> Cyanohydrin + D-Glucose  (cytosol)
   Genes: now:GBF35_11770

42. B-Galactosidase (rxn29965_c), EC 3.2.1.108, 3.2.1.23
   Galactose + D-Glucose -> LACT + H2O  (cytosol)
   Genes: alus:STSP2_02529 or soi:I872_08150

43. precorrin-6Y C5,15-methyltransferase (decarboxylating) (rxn04051_c), EC 2.1.1.132
   Cobalt-precorrin 6B + 2 S-Adenosyl-L-methionine <-> Cobalt-precorrin 8 + CO2 + 2 S-Adenosyl-homocysteine + H+  (cytosol)
   Genes: mfe:Mefer_0878 or csq:CSCA_5070

44. Glycine/Sarcosine/Dimethylglycine N-Methyltransferase (rxn23650_c), EC 2.1.1.162
   3 S-Adenosyl-L-methionine + Glycine <-> 3 S-Adenosyl-homocysteine + 3 H+ + BET  (cytosol)

45. Atp:L-Selenomethione S-Adenosyltransferase (rxn03264_c), EC 2.5.1.6
   H2O + ATP + Selenomethionine <-> Se-Adenosylselenomethionine + Phosphate + PPi + H+  (cytosol)
   Genes: soi:I872_01960

46. Udp-N-Acetyl-D-Galactosamine:D-Glucuronyl-N-Acetyl-1,3-Beta-D-Galactosaminylproteoglycan Beta-1,4-N-Acetylgalactosaminyltransferase (rxn06741_c), EC 2.4.1.175
   D-Glucuronyl-N-acetyl-1,3-beta-D-galactosaminylproteoglycan + UDP-N-acetyl-D-galactosamine <-> N-Acetyl-beta-D-galactosaminyl-1,4-beta-D-glucuronyl-N-acetyl-1,3- beta-D-galactosaminylproteoglycan + UDP  (cytosol)
   Genes: this:HZT40_01845

47. Alpha-D-Glucuronate:N-Acetyl-Beta-D-Galactosaminyl-(1->4)-Beta-D-Glucuronosyl-Proteoglycan 3-Beta-Glucuronosyltransferase (rxn07241_c), EC 2.4.1.226
   N-Acetyl-beta-D-galactosaminyl-(1->4)-beta-D- glucuronosylproteoglycan + UDPglucuronate <-> beta-D-Glucuronosyl-(1->3)-N-acetyl-beta-D-galactosaminyl-(1->4)- beta-D-glucuronosylproteoglycan + UDP  (cytosol)
   Genes: this:HZT40_01845

48. Reduced-Riboflavin:Nad+ Oxidoreductase (rxn08521_c), EC 1.5.1.30, 1.5.1.41
   NADH + 2 H+ + Riboflavin <-> Reduced riboflavin + NAD  (cytosol)
   Genes: lpw:LpgJCM5343_16810

49. Fadh2:Nad+ Oxidoreductase (rxn08458_c), EC 1.5.1.37
   NADH + FAD + H+ <-> NAD + FADH2  (cytosol)
   Genes: lpw:LpgJCM5343_16810

50. Udp-Glucose:1,2-Diacyl-3-O-(Alpha-D-Glucopyranosyl)-Sn-Glycerol (1->2) Glucosyltransferase (rxn06869_c), EC 2.4.1.208
   1,2-Diacyl-3-O-(alpha-D-glucopyranosyl)-sn-glycerol + UDP-glucose <-> Glcalpha1->2Glcalpha1->3acyl2Gro + UDP  (cytosol)
   Genes: soi:I872_06770

51. stearoyl-CoA desaturase (n-C18:0CoA -> n-C18:1CoA) (rxn09458_c)
   strcoa + NADPH + O2 + 2 H+ <-> Octadecenoyl-CoA + 2 H2O + NADP  (cytosol)

52. Fatty acid oxidation (double bond on even num. carbon), peroxisomal (rxn09468_c)
   8 H2O + 8 NAD + NADPH + 8 O2 + 8 CoA + Octadecenoyl-CoA <-> 8 NADH + NADP + 9 Acetyl-CoA + 8 H2O2 + 8 H+  (cytosol)

53. Acetyl-Coa Carboxylase (Biotin-Dependent) (rxn34705_c), EC 6.4.1.2
   Carboxybiotin-carboxyl-carrier protein + Acetyl-CoA <-> Holo-[carboxylase] + Malonyl-CoA  (cytosol)
   Genes: soi:I872_08885 or soi:I872_08880

54. biotin carboxylase (rxn34708_c), EC 6.3.4.14
   ATP + H2CO3 + Holo-[carboxylase] <-> ADP + Phosphate + H+ + Carboxybiotin-carboxyl-carrier protein  (cytosol)
   Genes: soi:I872_08890

55. Cofactor Pool (cofactor_rxn)
   0.005 Mn2+ + 0.005 K+ + 0.005 BIOT + 0.005 PAN + 0.005 Pyridoxol + 0.005 Folate + 0.005 Nicotinamide + 0.005 ABEE + 0.005 Riboflavin + 0.005 Thiamin + 0.005 Co2+ + 0.005 Mg + 0.005 Na+ + 0.005 Ca2+ + 0.005 Fe2+ + 0.005 Cl- + 0.005 Acetyl-CoA + 0.0005 CoA + 0.0005 FAD + 0.005 NAD + 0.005 NADH + 0.005 NADP + 0.005 NADPH + 0.005 ATP + 0.005 ADP + 0.5 Phosphate + 0.005 PPi + 0.005 GTP + 0.005 GDP -> Cofactor Pool  (cytosol)

56. Fatty acid oxidation (double bond on even num. carbon), peroxisomal (rxn09470_c)
   7 H2O + 7 NAD + NADPH + 7 O2 + 7 CoA + Hexadecenoyl-CoA <-> 7 NADH + NADP + 8 Acetyl-CoA + 7 H2O2 + 7 H+  (cytosol)

57. fatty acid oxidation (double bonds on even num. carbon), peroxisomal (rxn09472_c)
   6 H2O + 6 NAD + NADPH + 6 O2 + 6 CoA + Tetradecenoyl-CoA <-> 6 NADH + NADP + 7 Acetyl-CoA + 6 H2O2 + 6 H+  (cytosol)

58. Palmitoyl-CoA desaturase (n-C16:0CoA -> n-C16:1CoA) (rxn09459_c)
   Palmitoyl-CoA + NADPH + O2 + 2 H+ <-> Hexadecenoyl-CoA + 2 H2O + NADP  (cytosol)

59. CDP-Diacylglycerol pyrophostatase (n-C16:0) (rxn08202_c), EC 3.6.1.26
   CDP-1,2-dihexadecanoylglycerol + H2O <-> 1,2-dihexadecanoyl-sn-glycerol 3-phosphate + CMP + H+  (cytosol)

60. palmitoyl-1-acylglycerol-3-phosphate O-acyltransferase (rxn10211_c), EC 2.3.1.51
   Palmitoyl-CoA + 1-hexadecanoyl-sn-glycerol 3-phosphate <-> CoA + 1,2-dihexadecanoyl-sn-glycerol 3-phosphate  (cytosol)

61. diacylglycerol kinase (n-C16:0) (rxn34879_c), EC 2.7.1.107
   ATP + 1,2-Diacyl-sn-glycerol dihexadecanoyl <-> ADP + 1,2-dihexadecanoyl-sn-glycerol 3-phosphate  (cytosol)

62. myristoyl-glycerol-3-phosphate O-acyltransferase (rxn10203_c), EC 2.3.1.15
   Myristoyl-CoA + Glycerol-3-phosphate <-> 1-tetradecanoyl-sn-glycerol 3-phosphate + CoA  (cytosol)

63. myristoyl-1-acylglycerol-3-phosphate O-acyltransferase (rxn10212_c), EC 2.3.1.51
   H+ + Myristoyl-CoA + 1-tetradecanoyl-sn-glycerol 3-phosphate <-> CoA + 1,2-ditetradecanoyl-sn-glycerol 3-phosphate  (cytosol)

64. CDP-Diacylglycerol pyrophostatase (n-C14:0) (rxn08200_c), EC 3.6.1.26
   CDP-1,2-ditetradecanoylglycerol + H2O <-> 1,2-ditetradecanoyl-sn-glycerol 3-phosphate + CMP + H+  (cytosol)

65. diacylglycerol kinase (n-C14:0) (rxn08295_c), EC 2.7.1.107
   1,2-Diacyl-sn-glycerol ditetradecanoyl + ATP <-> ADP + 1,2-ditetradecanoyl-sn-glycerol 3-phosphate  (cytosol)

66. protoporphyrinogen oxidase anaerobic (rxn13893_c)
   ProtoporphyrinogenIX <-> 6 H+ + Protoporphyrin  (cytosol)

67. Protoporphyrinogen oxidase (rxn32239_c), EC 1.3.3.4
   3 O2 + 6 H+ + ProtoporphyrinogenIX <-> 6 H2O + Protoporphyrin  (cytosol)

68. RNA transcription (rna_rxn)
   0.5 CTP + 0.5 UTP + 2 ATP + 0.5 GTP + H2O -> RNA transcription + 2 ADP + 2 Phosphate + PPi  (cytosol)

69. L-lysine:oxygen 6-oxidoreductase (deaminating) (rxn07429_c), EC 1.4.3.20
   H2O + O2 + L-Lysine <-> 2-Aminoadipate 6-semialdehyde + NH3 + H2O2  (cytosol)

70. Glycerol-3-Phosphate: Acyl-Coa Acyltransferase (16:0) (rxn10202_c), EC 2.3.1.15
   H+ + Glycerol-3-phosphate + Palmitoyl-CoA <-> 1-hexadecanoyl-sn-glycerol 3-phosphate + CoA  (cytosol)

71. Phosphatidylglycerol synthase (n-C16:0) (rxn09111_c), EC 2.7.8.5
   Glycerol-3-phosphate + CDP-1,2-dihexadecanoylglycerol <-> Phosphatidylglycerophosphate dihexadecanoyl + CMP  (cytosol)

72. Lipid composition (lipid_rxn)
   0.005 Phosphatidylglycerophosphate ditetradecanoyl + 0.005 Phosphatidylglycerophosphate dihexadecanoyl + 0.005 Phosphatidylglycerol dioctadecanoyl + 0.005 Diglucosyl-1,2 dipalmitoylglycerol + 0.005 Diglucosyl-1,2 dimyristoylglycerol + 0.005 Monoglucosyl-1,2 dipalmitoylglycerol + 0.005 Monoglucosyl-1,2 dimyristoylglycerol -> Lipid  (cytosol)

73. choline oxidase (rxn11744_c), EC 1.1.3.17
   H2O + 2 O2 + Choline -> BET + 2 H2O2 + H+  (cytosol)

74. Myristicoyl-CoA desaturase (n-C14:0CoA -> n-C14:1CoA) (rxn09460_c)
   NADPH + O2 + 2 H+ + Myristoyl-CoA <-> Tetradecenoyl-CoA + 2 H2O + NADP  (cytosol)

75. Phosphatidylglycerol synthase (n-C14:0) (rxn09109_c), EC 2.7.8.5
   CDP-1,2-ditetradecanoylglycerol + Glycerol-3-phosphate <-> Phosphatidylglycerophosphate ditetradecanoyl + CMP  (cytosol)

76. palmitoyl-UDP-glucosyltransferase (monoglucosyl) (rxn10280_c)
   1,2-Diacyl-sn-glycerol dihexadecanoyl + UDP-glucose <-> UDP + Monoglucosyl-1,2 dipalmitoylglycerol  (cytosol)

77. palmitoyl-UDP-glucosyltransferase (diglucosyl) (rxn10271_c)
   Monoglucosyl-1,2 dipalmitoylglycerol + UDP-glucose <-> Diglucosyl-1,2 dipalmitoylglycerol + UDP  (cytosol)

78. DNA replication (dna_rxn)
   dATP + 0.5 dCTP + TTP + 0.5 dGTP + 4 ATP + H2O -> DNA replication + 4 ADP + 4 Phosphate + PPi  (cytosol)

79. Sodium Pump (rxn18910_c), EC 3.6.3.9, 7.2.2.l
   2 K+ [extracellular] + H2O [extracellular] + ATP [cytosol] + 3 Na+ [extracellular] <-> ADP [cytosol] + Phosphate [cytosol] + H+ [cytosol] + 2 K+ [cytosol] + 3 Na+ [cytosol]

80. myristoyl-UDP-glucosyltransferase (monoglucosyl) (rxn10281_c)
   UDP-glucose + 1,2-Diacyl-sn-glycerol ditetradecanoyl <-> Monoglucosyl-1,2 dimyristoylglycerol + UDP  (cytosol)

81. myristoyl-UDP-glucosyltransferase (diglucosyl) (rxn10272_c)
   UDP-glucose + Monoglucosyl-1,2 dimyristoylglycerol <-> Diglucosyl-1,2 dimyristoylglycerol + UDP  (cytosol)

82. Hydrogen selenide:NADP+ oxidoreductase (rxn06418_c), EC 1.8.1.2
   3 H2O + 3 NADPH + Selenide <-> 3 NADP + 10 H+ + Selenite  (cytosol)

83. stearoyl-1-acylglycerol-3-phosphate O-acyltransferase (rxn10213_c), EC 2.3.1.51
   H+ + strcoa + 1-octadecanoyl-sn-glycerol 3-phosphate <-> CoA + 1,2-dioctadecanoyl-sn-glycerol 3-phosphate  (cytosol)

84. cardiolipin hydrolase (periplasm, n-C18:0) (rxn08224_c)
   cardiolipin tetraoctadecanoyl + H2O <-> 1,2-dioctadecanoyl-sn-glycerol 3-phosphate + Phosphatidylglycerol dioctadecanoyl  (cytosol)

85. cardiolipin synthase (periplasmic, n-C18:0) (rxn08231_c)
   2 Phosphatidylglycerol dioctadecanoyl <-> cardiolipin tetraoctadecanoyl + Glycerol  (cytosol)

86. rxn41598_c, EC 1.18.6.2
   40 H2O + 40 ATP + N2 + 12 Reduced-ferredoxins <-> 40 ADP + 40 Phosphate + 2 NH3 + 26 H+ + 3 H2 + 12 Oxidized-ferredoxins  (cytosol)

87. rxn40643_c, EC 1.14.14.47
   4 O2 + 2 L-Arginine + 4 H+ + 3 Reduced-flavodoxins <-> 4 H2O + 2 Citrulline + 2 NO + 3 Oxidized-flavodoxins  (cytosol)